One subsystem of BC03_78 (blhansen/GEM_method_review), a genome-scale metabolic model of an organism or community that the file does not name: 3 reactions and 5 genes.
The model file names no subsystems; reactions are grouped by the subsystem or pathway that their identifiers have in BiGG, VMH, KEGG or MetaCyc, so a group may be only a fragment of its pathway.

1. beta-galactosidase, lysosomal
   F1alpha + water -> Core 6 + D-galactose  (lysosome)
   Genes: (HGNC:4122 and HGNC:4298 and HGNC:7758 and HGNC:9251) or (HGNC:4298 and HGNC:9251)

2. N-acetylglucosaminidase, lysosomal
   Core 6 + water -> Tn antigen + aldehydo-N-acetyl-D-glucosamine  (lysosome)

3. N-acetylgalactosaminidase, alpha-
   0.2 Tn antigen + proton + UDP(3-) -> protein-linked serine or threonine residue (O-glycosylation site) + UDP-N-acetyl-D-galactosamine(2-)  (lysosome)
   Genes: HGNC:7631

Genes: HGNC:4122, HGNC:4298, HGNC:7758, HGNC:9251, HGNC:7631

Subsystem: Keratan sulfate degradation